One subsystem of ipbe_liver_stanway2019 (maureencarey/paradigm), a genome-scale metabolic model of an organism or community that the file does not name: 9 reactions and 8 genes.

1. Propanoate:CoA ligase (ADP-forming), EC 6.2.1.13
   ATP + CoA + Propanoate => ADP + Orthophosphate + Propanoyl-CoA  (cytosol)
   Genes: PBANKA_0611100

2. Propionyladenylate:CoA propionyltransferase, EC 6.2.1.1, 6.2.1.17
   CoA + Propionyladenylate <=> AMP + Propanoyl-CoA  (cytosol)
   Genes: PBANKA_1126500

3. ATP:propanoate adenyltransferase, EC 6.2.1.1, 6.2.1.17
   ATP + H+ + Propanoate <=> Diphosphate + Propionyladenylate  (cytosol)
   Genes: PBANKA_1126500

4. 2-Hydroxybutyrate:NAD+ oxidoreductase, EC 1.1.1.27
   NAD+ + 2-Hydroxybutanoic acid <=> NADH + H+ + 2-Oxobutanoate  (cytosol)
   Genes: PBANKA_1340400

5. 3-Hydroxypropionyl-CoA hydrolase, EC 3.1.2.4
   H2O + 3-Hydroxypropionyl-CoA => CoA + H+ + 3-Hydroxypropanoate  (mitochondria)
   Genes: PBANKA_1454400

6. 2-Oxoglutarate dehydrogenase complex, EC 1.2.4.2, 1.8.1.4, 2.3.1.61
   NAD+ + CoA + 2-Oxoglutarate => NADH + CO2 + Succinyl-CoA  (apicoplast)
   Genes: PBANKA_0714900

7. propanoyl-CoA:enzyme N6-(dihydrolipoyl)lysine S-propanoyltransferase, EC 2.3.1.168
   Enzyme N6-(dihydrolipoyl)lysine + Propanoyl-CoA <=> CoA + Enzyme N6-(S-propyldihydrolipoyl)lysine  (mitochondria)
   Genes: PBANKA_0402300

8. Oxo-acid dehydrogenase complexes, EC 1.2.4.4
   Enzyme N6-(lipoyl)lysine + 2-(alpha-Hydroxypropyl)thiamine diphosphate <=> Thiamin diphosphate + Enzyme N6-(S-propyldihydrolipoyl)lysine  (mitochondria)
   Genes: PBANKA_1104200 and PBANKA_1411100

9. Oxo-acid dehydrogenase complexes, EC 1.2.4.4
   Thiamin diphosphate + 2-Oxobutanoate <=> CO2 + 2-(alpha-Hydroxypropyl)thiamine diphosphate  (mitochondria)
   Genes: PBANKA_1104200 and PBANKA_1411100

Subsystem: Propanoate metabolism